# Tyrosine metabolism - Burkholderia pseudomallei 1026b
KEGG pathway bpz00350
Organism: Burkholderia pseudomallei 1026b (Prokaryotes > Bacteria > Betaproteobacteria > Burkholderia)
Projected from a reference pathway through KEGG orthologs, so not all of it need apply to this organism.
Only part of this genome's gene assignments is listed here.
Class: Metabolism > Amino acid metabolism

## Tyrosine degradation, tyrosine => homogentisate (module M00044, complete in this genome)
1) L-Tyrosine <=> 3-(4-Hydroxyphenyl)pyruvate. L-Tyrosine + 2-Oxoglutarate <=> 3-(4-Hydroxyphenyl)pyruvate + L-Glutamate (R00734, EC 2.6.1.57, 2.6.1.9). Catalysed by histidinol-phosphate aminotransferase: BP1026B_I1677, BP1026B_I2978, hisC (BP1026B_I3367); aromatic-amino-acid transaminase: tyrB (BP1026B_II0394), tyrB1 (BP1026B_II0888), tyrB2 (BP1026B_II2367).
2) 3-(4-Hydroxyphenyl)pyruvate => Homogentisate. 3-(4-Hydroxyphenyl)pyruvate + Oxygen <=> Homogentisate + CO2 (R02521, EC 1.13.11.27). Catalysed by 4-hydroxyphenylpyruvate dioxygenase: BP1026B_I3481.
3) Homogentisate => 4-Maleylacetoacetate. Homogentisate + Oxygen <=> 4-Maleylacetoacetate (R02519, EC 1.13.11.5). Catalysed by homogentisate 1,2-dioxygenase: hmgA (BP1026B_I0577).
4) 4-Maleylacetoacetate <=> 4-Fumarylacetoacetate (R03181, EC 5.2.1.2). Catalysed by maleylacetoacetate isomerase: BP1026B_I2983.
5) 4-Fumarylacetoacetate => Acetoacetate + Fumarate. Acetoacetate + Fumarate <=> 4-Fumarylacetoacetate + H2O (R01364, EC 3.7.1.2). Catalysed by fumarylacetoacetase: BP1026B_I0576; fumarylacetoacetate (FAA) hydrolase: BP1026B_I3116.

## Homoprotocatechuate degradation, homoprotocatechuate => 2-oxohept-3-enedioate (module M00533, complete in this genome)
1) 3,4-Dihydroxyphenylacetate <=> 2-Hydroxy-5-carboxymethylmuconate semialdehyde. 3,4-Dihydroxyphenylacetate + Oxygen <=> 2-Hydroxy-5-carboxymethylmuconate semialdehyde (R03303, EC 1.13.11.15). Catalysed by 3,4-dihydroxyphenylacetate 2,3-dioxygenase: hpcB (BP1026B_II0768).
2) 2-Hydroxy-5-carboxymethylmuconate semialdehyde <=> 5-Carboxymethyl-2-hydroxymuconate. 2-Hydroxy-5-carboxymethylmuconate semialdehyde + NAD+ + H2O <=> 5-Carboxymethyl-2-hydroxymuconate + NADH + H+ (R04418, EC 1.2.1.60). Catalysed by 5-carboxymethyl-2-hydroxymuconic-semialdehyde dehydrogenase: hpcC (BP1026B_II0767).
3) 5-Carboxymethyl-2-hydroxymuconate <=> 5-Carboxy-2-oxohept-3-enedioate (R04379, EC 5.3.3.10). Catalysed by 5-carboxymethyl-2-hydroxymuconate isomerase: hpcD (BP1026B_II0769).
4) 5-Carboxy-2-oxohept-3-enedioate => 2-Hydroxyhepta-2,4-dienedioate. 5-Carboxy-2-oxohept-3-enedioate <=> 2-Hydroxyhepta-2,4-dienedioate + CO2 (R04380, EC 4.1.1.68). Catalysed by 5-oxopent-3-ene-1,2,5-tricarboxylate decarboxylase / 2-hydroxyhepta-2,4-diene-1,7-dioate isomerase: BP1026B_II0765, BP1026B_II0766.
5) 2-Hydroxyhepta-2,4-dienedioate <=> 2-Oxohept-3-enedioate. 2-Oxohept-3-enedioate <=> 2-Hydroxyhepta-2,4-dienedioate (R04134, EC 5.3.3.-). Catalysed by 5-oxopent-3-ene-1,2,5-tricarboxylate decarboxylase / 2-hydroxyhepta-2,4-diene-1,7-dioate isomerase: BP1026B_II0765, BP1026B_II0766.

## Further reactions
L-Tyrosine => 3,4-Dihydroxy-L-phenylalanine. L-Tyrosine + Oxygen <=> 3,4-Dihydroxy-L-phenylalanine + H2O (R00731, EC 1.14.18.1). Catalysed by tyrosinase: BP1026B_II1855.
3,4-Dihydroxyphenylacetaldehyde => 3,4-Dihydroxyphenylacetate. 3,4-Dihydroxyphenylacetaldehyde + NAD+ + H2O <=> 3,4-Dihydroxyphenylacetate + NADH + H+ (R03300, EC 1.2.1.39). Catalysed by phenylacetaldehyde dehydrogenase: BP1026B_I0053, feaB (BP1026B_II0953).
5,6-Dihydroxyindole => Indole-5,6-quinone. 2 5,6-Dihydroxyindole + Oxygen <=> 2 Indole-5,6-quinone + 2 H2O (R04884, EC 1.14.18.1). Catalysed by tyrosinase: BP1026B_II1855.
4-Hydroxyphenylacetaldehyde <=> 4-Hydroxyphenylacetate. 4-Hydroxyphenylacetaldehyde + NAD+ + H2O <=> 4-Hydroxyphenylacetate + NADH + H+ (R02695, EC 1.2.1.39). Catalysed by phenylacetaldehyde dehydrogenase: BP1026B_I0053, feaB.
3-Fumarylpyruvate => Pyruvate + Fumarate. 3-Fumarylpyruvate + H2O <=> Fumarate + Pyruvate (R01085, EC 3.7.1.20). Catalysed by fumarylpyruvate hydrolase: BP1026B_II1116.
L-Tyrosine => Dopaquinone. 3,4-Dihydroxy-L-phenylalanine + L-Tyrosine + Oxygen <=> Dopaquinone + 3,4-Dihydroxy-L-phenylalanine + H2O (R02078, EC 1.14.18.1). Catalysed by tyrosinase: BP1026B_II1855.
2-Hydroxyhepta-2,4-dienedioate => 2,4-Dihydroxyhept-2-enedioate. 2-Hydroxyhepta-2,4-dienedioate + H2O <=> 2,4-Dihydroxyhept-2-enedioate (R06897, EC 4.2.1.-). Catalysed by 2-oxo-hept-3-ene-1,7-dioate hydratase: hpcG (BP1026B_II0770).
2,4-Dihydroxyhept-2-enedioate => Succinate semialdehyde. Succinate semialdehyde + Pyruvate <=> 2,4-Dihydroxyhept-2-enedioate (R01647, EC 4.1.2.52). Catalysed by 4-hydroxy-2-oxoheptanedioate aldolase: hpcH (BP1026B_II0771).
Succinate semialdehyde => Succinate. Succinate semialdehyde + NAD+ + H2O <=> Succinate + NADH + H+ (R00713, EC 1.2.1.16). Catalysed by succinate-semialdehyde dehydrogenase / glutarate-semialdehyde dehydrogenase: gabD (BP1026B_I1599), BP1026B_II0307.
Succinate semialdehyde => Succinate. Succinate semialdehyde + NADP+ + H2O <=> Succinate + NADPH + H+ (R00714, EC 1.2.1.16, 1.2.1.79). Catalysed by succinate-semialdehyde dehydrogenase / glutarate-semialdehyde dehydrogenase: gabD, BP1026B_II0307.
2-Oxohept-3-enedioate => 2,4-Dihydroxyhept-2-enedioate. 2-Oxohept-3-enedioate + H2O <=> 2,4-Dihydroxyhept-2-enedioate (R04132, EC 4.2.1.-). Catalysed by 2-oxo-hept-3-ene-1,7-dioate hydratase: hpcG.
3,4-Dihydroxyphenylethyleneglycol <=> 3,4-Dihydroxymandelaldehyde. 3,4-Dihydroxyphenylethyleneglycol + NAD+ <=> 3,4-Dihydroxymandelaldehyde + NADH + H+ (R04880, EC 1.1.1.1). Catalysed by S-(hydroxymethyl)glutathione dehydrogenase / alcohol dehydrogenase: flhA (BP1026B_I2731); alcohol dehydrogenase, propanol-preferring: BP1026B_II2057, adhA (BP1026B_II2084).

## Modules complete in this genome
Tyrosine degradation, tyrosine => homogentisate (M00044)
Homoprotocatechuate degradation, homoprotocatechuate => 2-oxohept-3-enedioate (M00533)
